Organism: Mus musculus
Category: Metabolic
Propagated by homology from PW025576

Description:
A triglyceride (TG, triacylglycerol, TAG, or triacylglyceride) is an ester derived from glycerol and three fatty acids. Triglycerides are the main constituents of body fat in humans and other animals, as well as vegetable fat. They are also present in the blood to enable the bidirectional transference of adipose fat and blood glucose from the liver, and are a major component of human skin oils. (Wikipedia) De novo biosynthesis of triglycerides is also known as the phosphatidic acid pathway, and it is mainly associated with the liver and adipose tissue. All membrane-localized enzymes are coloured dark green in the image. First, dihydroxyacetone phosphate (or glycerone phosphate) from glycolysis is used by the cytosolic enzyme glycerol-3-phosphate dehydrogenase [NAD(+)] to synthesize sn-glycerol 3-phosphate. Second, the mitochondrial outer membrane enzyme glycerol-3-phosphate acyltransferase esterifies an acyl-group to the sn-1 position of sn-glycerol 3-phosphate to form 1-acyl-sn-glycerol 3-phosphate (lysophosphatidic acid or LPA). The next three steps are localized to the endoplasmic reticulum membrane. The enzyme 1-acyl-sn-glycerol-3-phosphate acyltransferase converts LPA into phosphatidic acid (1,2-diacyl-sn-glycerol 3-phosphate) by esterifying an acyl-group to the sn-2 position of the glycerol backbone. Next, magnesium-dependent phosphatidate phosphatase catalyzes the conversion of phosphatidic acid into diacylglycerol. Last, the enzyme diacylglycerol O-acyltransferase synthesizes triacylglycerol from diacylglycerol and a fatty acyl-CoA.

Proteins:
Glycerol-3-phosphate dehydrogenase [NAD(+)], cytoplasmic (Gpd1, P13707); Glycerol-3-phosphate dehydrogenase [NAD(+)], cytoplasmic (Gpd1, Q5DTS5); Glycerol-3-phosphate acyltransferase; 1-acyl-sn-glycerol-3-phosphate acyltransferase

Genes in the diagram:
Gpam, Agpat1, Lpin1, Dgat1

Metabolites:
Clupanodonoyl-CoA; Coenzyme A; DG(18:3(6Z,9Z,12Z)/22:5(7Z,10Z,13Z,16Z,19Z)/0:0); Dihydroxyacetone phosphate; Docosadienoyl-CoA; Glycerol 3-phosphate; Hydrogen Ion; LysoPA(18:3(6Z,9Z,12Z)/0:0); NAD; NADH; PA(18:3(6Z,9Z,12Z)/22:5(7Z,10Z,13Z,16Z,19Z)); Phosphate; TG(18:3(6Z,9Z,12Z)/22:5(7Z,10Z,13Z,16Z,19Z)/22:2(13Z,16Z)); Water; γ-Linolenoyl-CoA

Reactions among these elements:
1. Dihydroxyacetone phosphate + NADH => Glycerol 3-phosphate + NAD; catalysed by Glycerol-3-phosphate dehydrogenase [NAD(+)], cytoplasmic (Gpd1)
2. γ-Linolenoyl-CoA + Glycerol 3-phosphate => Coenzyme A + LysoPA(18:3(6Z,9Z,12Z)/0:0); catalysed by Glycerol-3-phosphate acyltransferase (Gpam)
3. LysoPA(18:3(6Z,9Z,12Z)/0:0) + Clupanodonoyl-CoA => Coenzyme A + PA(18:3(6Z,9Z,12Z)/22:5(7Z,10Z,13Z,16Z,19Z)); catalysed by 1-Acyl-sn-glycerol-3-phosphate acyltransferase (Agpat2)
4. PA(18:3(6Z,9Z,12Z)/22:5(7Z,10Z,13Z,16Z,19Z)) + Water => DG(18:3(6Z,9Z,12Z)/22:5(7Z,10Z,13Z,16Z,19Z)/0:0) + Phosphate; catalysed by Phosphatidate phosphatase (Lpin1)
5. DG(18:3(6Z,9Z,12Z)/22:5(7Z,10Z,13Z,16Z,19Z)/0:0) + Docosadienoyl-CoA => TG(18:3(6Z,9Z,12Z)/22:5(7Z,10Z,13Z,16Z,19Z)/22:2(13Z,16Z)) + Coenzyme A; catalysed by Diacylglycerol O-acyltransferase

Pathway: De Novo Triacylglycerol Biosynthesis TG(18:3(6Z,9Z,12Z)/22:5(7Z,10Z,13Z,16Z,19Z)/22:2(13Z,16Z)) (PW139504)